A KEGG organism pathway
Organism: Porphyromonas gingivalis ATCC 33277 (Prokaryotes > Bacteria > Bacteroidota > Porphyromonas)
Genes are placed on KEGG's reference pathway by orthology. The organism may not use every step.

Reactions
* Succinate + Quinone => Fumarate + Hydroquinone. Quinone + Succinate <=> Hydroquinone + Fumarate (R02164, EC 1.3.5.1). Catalysed by succinate dehydrogenase flavoprotein subunit: PGN_0497; succinate dehydrogenase iron-sulfur subunit: PGN_0498; succinate dehydrogenase cytochrome b subunit: PGN_0496.

Other genes on the map
* PGN_1041: cytochrome d ubiquinol oxidase subunit I [K00425; EC 7.1.1.7]
* PGN_1042: cytochrome d ubiquinol oxidase subunit II [K00426; EC 7.1.1.7]
* PGN_1812: polyphosphate kinase [K00937; EC 2.7.4.1]
* PGN_1762: v-type ATPase subunit A [K02117; EC 7.1.2.2, 7.2.2.1]
* PGN_1761: V/A-type H+/Na+-transporting ATPase subunit B [K02118]
* PGN_1760: V/A-type H+/Na+-transporting ATPase subunit D [K02120]
* PGN_1764: V/A-type H+/Na+-transporting ATPase subunit E [K02121]
* PGN_1759: V/A-type H+/Na+-transporting ATPase subunit I [K02123]
* PGN_1758: V/A-type H+/Na+-transporting ATPase subunit K [K02124]

Name of this pathway: Oxidative phosphorylation - Porphyromonas gingivalis ATCC 33277
KEGG pathway pgn00190
Class: Metabolism > Energy metabolism
